Carbon fixation in photosynthetic organisms - Streptomyces sp. CdTB01
KEGG pathway scx00710
Organism: Streptomyces sp. CdTB01 (Prokaryotes > Bacteria > Actinomycetota > Streptomyces)
Genes are placed on KEGG's reference pathway by orthology. The organism may not use every step.
Class: Metabolism > Energy metabolism

CAM (Crassulacean acid metabolism), dark (module M00168, complete in this genome)
(1) Phosphoenolpyruvate + CO2 => Oxaloacetate. Orthophosphate + Oxaloacetate <=> H2O + Phosphoenolpyruvate + CO2 (R00345, EC 4.1.1.31). Catalysed by phosphoenolpyruvate carboxylase: AS200_26730.
(2) Oxaloacetate => (S)-Malate. (S)-Malate + NAD+ <=> Oxaloacetate + NADH + H+ (R00342, EC 1.1.1.37). Catalysed by malate dehydrogenase: AS200_19665.

Reductive pentose phosphate cycle (Calvin cycle) (module M00165, partly present)
(1) CO2 + D-Ribulose 1,5-bisphosphate => 3-Phospho-D-glycerate. Reaction R00024. No gene is listed for this step.
(2) 3-Phospho-D-glycerate => 3-Phospho-D-glyceroyl phosphate. ATP + 3-Phospho-D-glycerate <=> ADP + 3-Phospho-D-glyceroyl phosphate (R01512, EC 2.7.2.3). Catalysed by phosphoglycerate kinase: pgk (AS200_33365).
(3) 3-Phospho-D-glyceroyl phosphate => D-Glyceraldehyde 3-phosphate. D-Glyceraldehyde 3-phosphate + Orthophosphate + NAD+ <=> 3-Phospho-D-glyceroyl phosphate + NADH + H+ (R01061, EC 1.2.1.12). Catalysed by glyceraldehyde 3-phosphate dehydrogenase (phosphorylating): AS200_05395, AS200_33360, AS200_39330, AS200_39770.
(4) D-Glyceraldehyde 3-phosphate <=> Glycerone phosphate (R01015, EC 5.3.1.1). Catalysed by triosephosphate isomerase (TIM): AS200_33370.
(5) D-Glyceraldehyde 3-phosphate + Glycerone phosphate => D-Fructose 1,6-bisphosphate. D-Fructose 1,6-bisphosphate <=> Glycerone phosphate + D-Glyceraldehyde 3-phosphate (R01068, EC 4.1.2.13). Catalysed by fructose-bisphosphate aldolase, class II: AS200_22510, AS200_39130; fructose-bisphosphate aldolase, class I: AS200_41310.
(6) D-Fructose 1,6-bisphosphate => D-Fructose 6-phosphate. D-Fructose 1,6-bisphosphate + H2O <=> D-Fructose 6-phosphate + Orthophosphate (R00762, EC 3.1.3.11). Catalysed by fructose-1,6-bisphosphatase II: AS200_18565.
(7) D-Fructose 6-phosphate + D-Glyceraldehyde 3-phosphate <=> D-Erythrose 4-phosphate + D-Xylulose 5-phosphate (R01067, EC 2.2.1.1). Catalysed by transketolase: AS200_00810, AS200_10030, AS200_10700, AS200_33455.
(8) D-Erythrose 4-phosphate + Glycerone phosphate => Sedoheptulose 1,7-bisphosphate. Sedoheptulose 1,7-bisphosphate <=> Glycerone phosphate + D-Erythrose 4-phosphate (R01829, EC 4.1.2.13). Catalysed by fructose-bisphosphate aldolase, class II: AS200_22510, AS200_39130; fructose-bisphosphate aldolase, class I: AS200_41310.
(9) From the product of step 7: D-Erythrose 4-phosphate + D-Fructose 6-phosphate => Sedoheptulose 7-phosphate + D-Glyceraldehyde 3-phosphate. Sedoheptulose 7-phosphate + D-Glyceraldehyde 3-phosphate <=> D-Erythrose 4-phosphate + D-Fructose 6-phosphate (R08575, EC 2.2.1.2). Catalysed by transaldolase: AS200_00815, AS200_10035, AS200_33450.
(10) From the product of step 8: Sedoheptulose 1,7-bisphosphate => Sedoheptulose 7-phosphate. Reaction R01845. No gene is listed for this step.
(11) Sedoheptulose 7-phosphate + D-Glyceraldehyde 3-phosphate <=> D-Ribose 5-phosphate + D-Xylulose 5-phosphate (R01641, EC 2.2.1.1). Catalysed by transketolase: AS200_00810, AS200_10030, AS200_10700, AS200_33455.
(12) D-Ribose 5-phosphate <=> D-Ribulose 5-phosphate (R01056, EC 5.3.1.6). Catalysed by ribose 5-phosphate isomerase B: AS200_29310, AS200_39155.
(13) From the product of step 11: D-Xylulose 5-phosphate => D-Ribulose 5-phosphate. D-Ribulose 5-phosphate <=> D-Xylulose 5-phosphate (R01529, EC 5.1.3.1). Catalysed by ribulose-phosphate 3-epimerase: AS200_36335.
(14) D-Ribulose 5-phosphate => D-Ribulose 1,5-bisphosphate. Reaction R01523. No gene is listed for this step.

Further reactions
  Pyruvate => Phosphoenolpyruvate. ATP + Pyruvate + Orthophosphate <=> AMP + Phosphoenolpyruvate + Diphosphate (R00206, EC 2.7.9.1). Catalysed by pyruvate, orthophosphate dikinase: AS200_30115, AS200_40215.

Modules complete in this genome
  CAM (Crassulacean acid metabolism), dark (M00168)
